One subsystem of Gut microbiome atlas model msp_0968c, a genome-scale metabolic model of Veillonella magna (metagenomic species pangenome msp_0968c): 7 reactions.
The model file names no subsystems; reactions are grouped by the subsystem or pathway that their identifiers have in BiGG, VMH, KEGG or MetaCyc, so a group may be only a fragment of its pathway.

1. Carbonic acid hydro-lyase, EC 4.2.1.1
   H+ + H2CO3 ⇌ H2O + CO2  (cytosol)

2. Ammonia:(acceptor) oxidoreductase, EC 1.7.1.10, 1.7.99.1
   NADH + 2 H+ + Hydroxylamine → H2O + NAD + NH3  (cytosol)

3. Nitrile aminohydrolase, EC 3.5.5.1, 3.5.5.2, 3.5.5.5, 3.5.5.7
   2 H2O + R-CN ⇌ NH3 + Carboxylic acid  (cytosol)

4. ATP:carbamate phosphotransferase, EC 2.7.2.2
   ADP + Carbamoylphosphate → ATP + H+ + Carbamate  (cytosol)

5. ammonium-hydroxide:NADP+ oxidoreductase, EC 1.7.1.4
   H2O + 3 NAD + NH4OH → 3 NADH + 3 H+ + Nitrite  (cytosol)

6. Ammonia:ferredoxin oxidoreductase, EC 1.7.7.1
   8 H+ + Nitrite + 6 Reducedferredoxin → 2 H2O + NH3 + 6 Oxidizedferredoxin  (cytosol)

7. ethylnitronate:oxygen 2-oxidoreductase (nitrite-forming), EC 1.13.12.16
   O2 + FMNH2 + Ethylnitronate → H2O + FMN + Acetaldehyde + Nitrite  (cytosol)

Subsystem: Nitrogen metabolism